De Novo Triacylglycerol Biosynthesis TG(18:3(6Z,9Z,12Z)/16:0/20:4(8Z,11Z,14Z,17Z)) (PW139353)

Organism: Mus musculus
Category: Metabolic
Propagated by homology from PW025328

Summary:
A triglyceride (TG, triacylglycerol, TAG, or triacylglyceride) is an ester derived from glycerol and three fatty acids. Triglycerides are the main constituents of body fat in humans and other animals, as well as vegetable fat. They are also present in the blood to enable the bidirectional transference of adipose fat and blood glucose from the liver, and are a major component of human skin oils. (Wikipedia) De novo biosynthesis of triglycerides is also known as the phosphatidic acid pathway, and it is mainly associated with the liver and adipose tissue. All membrane-localized enzymes are coloured dark green in the image. First, dihydroxyacetone phosphate (or glycerone phosphate) from glycolysis is used by the cytosolic enzyme glycerol-3-phosphate dehydrogenase [NAD(+)] to synthesize sn-glycerol 3-phosphate. Second, the mitochondrial outer membrane enzyme glycerol-3-phosphate acyltransferase esterifies an acyl-group to the sn-1 position of sn-glycerol 3-phosphate to form 1-acyl-sn-glycerol 3-phosphate (lysophosphatidic acid or LPA). The next three steps are localized to the endoplasmic reticulum membrane. The enzyme 1-acyl-sn-glycerol-3-phosphate acyltransferase converts LPA into phosphatidic acid (1,2-diacyl-sn-glycerol 3-phosphate) by esterifying an acyl-group to the sn-2 position of the glycerol backbone. Next, magnesium-dependent phosphatidate phosphatase catalyzes the conversion of phosphatidic acid into diacylglycerol. Last, the enzyme diacylglycerol O-acyltransferase synthesizes triacylglycerol from diacylglycerol and a fatty acyl-CoA.

Reactions among these elements:
1. PA(18:3(6Z,9Z,12Z)/16:0) + Water => DG(18:3(6Z,9Z,12Z)/16:0/0:0) + Phosphate; catalysed by Phosphatidate phosphatase
2. DG(18:3(6Z,9Z,12Z)/16:0/0:0) + Eicosatetraenoyl-CoA => TG(18:3(6Z,9Z,12Z)/16:0/20:4(8Z,11Z,14Z,17Z)) + Coenzyme A; catalysed by Diacylglycerol O-acyltransferase
3. Dihydroxyacetone phosphate + NADH => Glycerol 3-phosphate + NAD; catalysed by Glycerol-3-phosphate dehydrogenase [NAD(+)], cytoplasmic (Gpd1)
4. γ-Linolenoyl-CoA + Glycerol 3-phosphate => Coenzyme A + LysoPA(18:3(6Z,9Z,12Z)/0:0); catalysed by Glycerol-3-phosphate acyltransferase (Gpam)

Proteins:
Glycerol-3-phosphate dehydrogenase [NAD(+)], cytoplasmic (Gpd1, P13707); Glycerol-3-phosphate dehydrogenase [NAD(+)], cytoplasmic (Gpd1, Q5DTS5); Glycerol-3-phosphate acyltransferase; 1-acyl-sn-glycerol-3-phosphate acyltransferase

Genes in the diagram:
Gpam, Agpat1, Lpin1, Dgat1

Metabolites:
Coenzyme A; DG(18:3(6Z,9Z,12Z)/16:0/0:0); Dihydroxyacetone phosphate; Eicosatetraenoyl-CoA; Glycerol 3-phosphate; Hydrogen Ion; LysoPA(18:3(6Z,9Z,12Z)/0:0); NAD; NADH; PA(18:3(6Z,9Z,12Z)/16:0); Phosphate; TG(18:3(6Z,9Z,12Z)/16:0/20:4(8Z,11Z,14Z,17Z)); Water; γ-Linolenoyl-CoA